Cardiolipin Biosynthesis CL(i-15:0/18:2(9Z,11Z)/i-20:0/23:0) (SMP0242450, PW244202)

Organism: Homo sapiens
Category: Metabolite Pathway / Metabolic

Description
Cardiolipin (CL) is an important component of the inner mitochondrial membrane where it constitutes about 20% of the total lipid composition. It is essential for the optimal function of numerous enzymes that are involved in mitochondrial energy metabolism (Wikipedia). Cardiolipin biosynthesis occurs mainly in the mitochondria, but there also exists an alternative synthesis route for CDP-diacylglycerol that takes place in the endoplasmic reticulum. This second route may supplement this pathway. All membrane-localized enzymes are coloured dark green in the image. First, dihydroxyacetone phosphate (or glycerone phosphate) from glycolysis is used by the cytosolic enzyme glycerol-3-phosphate dehydrogenase [NAD(+)] to synthesize sn-glycerol 3-phosphate. Second, the mitochondrial outer membrane enzyme glycerol-3-phosphate acyltransferase esterifies an acyl-group to the sn-1 position of sn-glycerol 3-phosphate to form 1-acyl-sn-glycerol 3-phosphate (lysophosphatidic acid or LPA). Third, the enzyme 1-acyl-sn-glycerol-3-phosphate acyltransferase converts LPA into phosphatidic acid (PA or 1,2-diacyl-sn-glycerol 3-phosphate) by esterifying an acyl-group to the sn-2 position of the glycerol backbone. PA is then transferred to the inner mitochondrial membrane to continue cardiolipin synthesis. Fourth, magnesium-dependent phosphatidate cytidylyltransferase catalyzes the conversion of PA into CDP-diacylglycerol. Fifth, CDP-diacylglycerol--glycerol-3-phosphate 3-phosphatidyltransferase synthesizes phosphatidylglycerophosphate (PGP). Sixth, phosphatidylglycerophosphatase and protein-tyrosine phosphatase dephosphorylates PGP to form phosphatidylglycerol (PG). Last, cardiolipin synthase catalyzes the synthesis of cardiolipin by transferring a phosphatidyl group from a second CDP-diacylglycerol to PG. It requires a divalent metal cation cofactor.

Reactions among these elements
1. Dihydroxyacetone phosphate + NADH => Glycerol 3-phosphate + NAD; enzyme: Glycerol-3-phosphate dehydrogenase [NAD(+)], cytoplasmic (GPD1)
2. Isopentadecanoyl-CoA + Glycerol 3-phosphate => Coenzyme A + LysoPA(i-15:0/0:0); enzyme: Glycerol-3-phosphate acyltransferase

Proteins
Glycerol-3-phosphate dehydrogenase [NAD(+)], cytoplasmic (GPD1, P21695); 1-Acyl-sn-glycerol-3-phosphate acyltransferase epsilon (AGPAT5, Q9NUQ2); Phosphatidate cytidylyltransferase 2 (CDS2, O95674); CDP-diacylglycerol--glycerol-3-phosphate 3-phosphatidyltransferase, mitochondrial (PGS1, Q32NB8); Phosphatidylglycerophosphatase and protein-tyrosine phosphatase 1 (PTPMT1, Q8WUK0); Cardiolipin synthase (CRLS1, Q9UJA2); Glycerol-3-phosphate acyltransferase

Genes in the diagram
GPAM

Metabolites
(9Z,11Z)-Octadecadienoyl-CoA; CDP-DG(i-15:0/18:2(9Z,11Z)); Coenzyme A; Cytidine monophosphate; Cytidine triphosphate; Dihydroxyacetone phosphate; Glycerol 3-phosphate; Hydrogen Ion; Isopentadecanoyl-CoA; LysoPA(i-15:0/0:0); NAD; NADH; PG(16:0/16:0); Phosphate; Pyrophosphate; Water

References
PMID 16678169, PMID 21173190, PMID 22409430, PMID 16460752, PMID 24549054, PMID 7772607, PMID 14702039, PMID 17974005